AGORA2 Escherichia coli P0304816 14: Glycine, serine, alanine, and threonine metabolism
Organism: Escherichia coli P0304816 14
22 reactions and 27 genes.

1. Aminoacetone:Oxygen Oxidoreductase (Deaminating) (Flavin-Containing), EC 1.4.3.21, 1.4.3.4, 1.4.3.6
   ammonioacetone + H2O + O2 => Hydrogen peroxide + methylglyoxal + Ammonium  (cytosol)
   Genes: ECP030481614_RS14740
   Rhea 28189; KEGG R02529; MetaNetX MNXR95149

2. aspartate kinase, irreversible
   L-aspartate + ATP => 4-Phospho-L-aspartate + ADP  (cytosol)
   Genes: 1116190.3.4555.peg or 1116190.3.4633.peg or 1116190.3.5070.peg

3. aspartate-semialdehyde dehydrogenase, EC 1.2.1.11
   L-Aspartate 4-semialdehyde + NADP+ + phosphate <=> 4-Phospho-L-aspartate + H+ + NADPH  (cytosol)
   Genes: 1116190.3.2876_2.peg or 1116190.3.4001_2.peg
   MetaNetX MNXR832

4. choline dehydrogenase, EC 1.1.1.-, 1.1.1.1
   Choline + NAD+ => betaine aldehyde + H+ + NADH  (cytosol)
   Genes: ECP030481614_RS20780
   Rhea 33054; KEGG R08557; MetaNetX MNXR96697

5. betaine-aldehyde dehydrogenase, EC 1.2.1.8
   betaine aldehyde + H2O + NAD+ => glycine betaine + 2 H+ + NADH  (cytosol)
   Genes: ECP030481614_RS20775
   Rhea 15308; KEGG R02565; MetaNetX MNXR96237

6. betaine-aldehyde dehydrogenase, EC 1.2.1.8
   betaine aldehyde + H2O + NADP+ => glycine betaine + 2 H+ + NADPH  (cytosol)
   Genes: ECP030481614_RS20775
   Rhea 30070; KEGG R02566; MetaNetX MNXR96238

7. homoserine dehydrogenase (NADH), EC 1.1.1.3
   L-homoserine + NAD+ <=> L-Aspartate 4-semialdehyde + H+ + NADH  (cytosol)
   Genes: 1116190.3.4555_1.peg or 1116190.3.5070_1.peg
   MetaNetX MNXR3044

8. homoserine dehydrogenase (NADPH), EC 1.1.1.3
   L-homoserine + NADP+ <=> L-Aspartate 4-semialdehyde + H+ + NADPH  (cytosol)
   Genes: 1116190.3.4555.peg or 1116190.3.5070.peg
   MetaNetX MNXR3045

9. homoserine kinase, EC 2.7.1.39
   ATP + L-homoserine => ADP + H+ + O-phosphonato-L-homoserine(2-)  (cytosol)
   Genes: 1116190.3.5071_6.peg
   Rhea 13988; KEGG R01771; MetaNetX MNXR100737

10. Threonine Synthase, EC 4.2.3.1
   H2O + O-phosphonato-L-homoserine(2-) => phosphate + L-threonine  (cytosol)
   Genes: 1116190.3.5072.peg
   KEGG R01466; MetaNetX MNXR104846

11. Threonine aldolase
   L-threonine => Acetaldehyde + Glycine  (cytosol)
   Genes: 1116190.3.1249.peg

12. glycine-cleavage complex, EC 1.4.4.2
   Glycine + H+ + Lipoylprotein => S-Aminomethyldihydrolipoylprotein + CO2  (cytosol)
   Genes: ECP030481614_RS07510
   MetaNetX MNXR55549

13. glycine cleavage complex, EC 2.1.2.10
   S-Aminomethyldihydrolipoylprotein + 5,6,7,8-Tetrahydrofolate => Dihydrolipolprotein + 5,10-Methylenetetrahydrofolate + Ammonium  (cytosol)
   Genes: ECP030481614_RS07505 and ECP030481614_RS07500
   MetaNetX MNXR82977

14. glycine-cleavage complex, EC 1.8.1.4
   Dihydrolipolprotein + NAD+ => H+ + Lipoylprotein + NADH  (cytosol)
   Genes: ECP030481614_RS21830 or (ECP030481614_RS07510 and ECP030481614_RS07505) or (unknown gene and ECP030481614_RS07505 and unknown gene)
   MetaNetX MNXR2572

15. Glycine Hydroxymethyltransferase, Reversible, EC 2.1.2.1
   L-serine + 5,6,7,8-Tetrahydrofolate <=> Glycine + H2O + 5,10-Methylenetetrahydrofolate  (cytosol)
   Genes: 1116190.3.3091.peg
   Rhea 15484; KEGG R00945; MetaNetX MNXR100142

16. glycine C-acetyltransferase, EC 2.3.1.29
   Acetyl-CoA + Glycine <=> L-2-amino-3-oxobutanoic acid + CoA  (cytosol)
   Genes: 1116190.3.3601_5.peg or 1116190.3.4209_4.peg
   MetaNetX MNXR69171

17. L-threonine dehydrogenase, EC 1.1.1.103
   NAD+ + L-threonine => L-2-amino-3-oxobutanoic acid + H+ + NADH  (cytosol)
   Genes: 1116190.3.4208.peg
   MetaNetX MNXR69968

18. L-Threonine Deaminase, EC 4.3.1.19
   L-threonine => 2-Oxobutanoate + Ammonium  (cytosol)
   Genes: 1116190.3.3738_2.peg or 1116190.3.4363_3.peg
   KEGG R00996; MetaNetX MNXR104714

19. 3-Phospho-D-glycerateNAD+ 2-oxidoreductase, EC 1.1.1.95
   3-Phospho-D-glycerate + NAD+ <=> 3-phosphonatooxypyruvate(3-) + H+ + NADH  (cytosol)
   Genes: 1116190.3.1476.peg
   MetaNetX MNXR4184

20. Phosphoserine Transaminase, EC 2.6.1.52
   3-phosphonatooxypyruvate(3-) + L-glutamate => 2-Oxoglutarate + O-Phospho-L-serine  (cytosol)
   Genes: 1116190.3.1287_2.peg
   Rhea 14332; KEGG R04173; MetaNetX MNXR103225

21. Phosphoserine Phosphatase (L-Serine), EC 3.1.3.3
   H2O + O-Phospho-L-serine => phosphate + L-serine  (cytosol)
   Genes: 1116190.3.5053_4.peg
   Rhea 21211; KEGG R00582; MetaNetX MNXR103260

22. d_Serine deaminase, EC 4.3.1.18
   D-serine => Ammonium + Pyruvate  (cytosol)
   Genes: ECP030481614_RS10295
   MetaNetX MNXR84189